One subsystem of Path2Models BMID000000142186, a genome-scale metabolic model of Geobacillus sp. GHH01: 3 reactions and 3 genes.
The model assigns no subsystems; reactions are grouped by the KEGG pathway of their KEGG reaction, so a group may be only a fragment of its pathway. Arrows are two-way because the pipeline did not curate directions.

- diphosphate(3-) + AMP + 2-furoyl-CoA(4-) ⇌ CoA + ATP + 2-furoate in the intracellular. 2-Furoate:CoA ligase (AMP-forming) (EC 6.2.1.31), encoded by GHH_c13600.
- H2O + 2-furoyl-CoA(4-) + an oxidized electron acceptor ⇌ H(+) + AH2 + 5-hydroxy-2-furoyl-CoA(5-) in the intracellular. 2-Furoyl-CoA:(acceptor) 5-oxidoreductase (hydroxylating) (EC 1.3.99.8), encoded by GHH_c13560.
- kegg_C20447 + H2O ⇌ 2-oxoglutarate + CoA in the intracellular. 2-Oxoglutaryl-CoA + H2O <=> 2-Oxoglutarate + CoA, encoded by GHH_c13610.

Genes: GHH_c13600, GHH_c13560, GHH_c13610

Subsystem: Furfural degradation